Path2Models BMID000000141495: Tyrosine metabolism
Organism: Bifidobacterium animalis subsp. lactis (strain BB-12)
4 reactions and 3 genes.
The model assigns no subsystems; reactions are grouped by the KEGG pathway of their KEGG reaction, so a group may be only a fragment of its pathway. Arrows are two-way because the pipeline did not curate directions.

reaction | equation | compartment | EC | gene rule | PMID
MNXR111_i: 3,4-dihydroxyphenylethyleneglycol:NAD+ oxidoreductase | 3,4-dihydroxyphenylethyleneglycol + NAD(+) <=> H(+) + NADH(2-) + 3,4-dihydroxymandelaldehyde | intracellular | 1.1.1.1 | BIF_02099 | -
MNXR32524_i: L-tyrosine:2-oxoglutarate aminotransferase | 2-oxoglutarate + L-tyrosine zwitterion <=> 3-(4-hydroxyphenyl)pyruvate + L-glutamate | intracellular | 2.6.1.1, 2.6.1.5, 2.6.1.57, 2.6.1.9 | BIF_01444 or BIF_00143 | -
MNXR14134_i: L-Tyrosine:oxygen oxidoreductase (deaminating) | H(+) + H2O + dioxygen + L-tyrosine zwitterion <=> H(+) + NH4(+) + 3-(4-hydroxyphenyl)pyruvate + hydrogen peroxide | intracellular | 1.4.3.2 | BIF_00143 or BIF_01444 | -
MNXR18726_i: L-tyrosine:pyruvate aminotransferase | pyruvate + L-tyrosine zwitterion <=> 3-(4-hydroxyphenyl)pyruvate + L-alanine zwitterion | intracellular | 2.6.1.58 | BIF_00143 or BIF_01444 | -

Genes: BIF_02099, BIF_01444, BIF_00143